AGORA2 Escherichia coli DEC14D: Propanoate metabolism
Organism: Escherichia coli DEC14D
18 reactions and 32 genes.

reaction | equation | compartment | EC | gene rule | PMID
2HBO: 2-Hydroxybutyrate:NAD+ Oxidoreductase | 2-Hydroxybutyrate + NAD+ ⇌ 2-Oxobutanoate + H+ + NADH | cytosol | 1.1.1.27 | BE27_RS04770 | -
OBTFL: 2-Oxobutanoate formate lyase | 2-Oxobutanoate + CoA → Formate + Propanoyl-CoA | cytosol | 2.3.1.54 | (BE27_RS07210 or BE27_RS18465 or BE27_RS02755 or BE27_RS19085) or BE27_RS07210 | -
MCITS: 2-Methylcitrate Synthase | H2O + Oxaloacetate + Propanoyl-CoA → 2-methylcitrate(3-) + CoA + H+ | cytosol | 2.3.3.5 | (BE27_RS22075 or WP_001285908.1) or BE27_RS02345 | -
MCITD: 2-methylcitrate dehydratase | 2-methylcitrate(3-) → (Z)-but-2-ene-1,2,3-tricarboxylate + H2O | cytosol | 4.2.1.79 | WP_001275861.1 or BE27_RS22070 | -
MICITD: 2-methylisocitrate dehydratase | (Z)-but-2-ene-1,2,3-tricarboxylate + H2O → (2S,3R)-3-hydroxybutane-1,2,3-tricarboxylate | cytosol | 4.2.1.99 | - | -
MCITL2: methylisocitrate lyase | (2S,3R)-3-hydroxybutane-1,2,3-tricarboxylate ⇌ Pyruvate + Succinate | cytosol | 4.1.3.30 | WP_000052173.1 or BE27_RS22080 | -
MALCOAPYRCT: Malonyl CoA pyruvate carboxytransferase | Malonyl-CoA + Pyruvate ⇌ Acetyl-CoA + Oxaloacetate | cytosol | - | BE27_RS01070 | -
ACRYLCOAT: Acetate--acrylate CoA-transferase | Acetyl-CoA + acrylate ⇌ Acetate + acryloyl-CoA(4-) | cytosol | - | WP_000106768.1 | -
PYRCT: S 2 Methyl 3 oxopropanoyl CoA pyruvate carboxyltransferase | (S)-methylmalonyl-CoA(5-) + Pyruvate ⇌ Oxaloacetate + Propanoyl-CoA | cytosol | - | BE27_RS01070 | -
PPCOACAT: Propanoyl-CoA:acetyl-CoA C-acyltransferase | choloyl-CoA(4-) + Propanoyl-CoA ⇌ 3alpha,7alpha,12alpha-trihydroxy-24-oxo-5beta-cholestan-26-oyl-CoA(4-) + CoA | cytosol | - | WP_001342766.1 or BE27_RS22025 | -
PTA2: Phosphate acetyltransferase | phosphate + Propanoyl-CoA → CoA + Propanoyl phosphate | cytosol | 2.3.1.8 | WP_000086712.1 or BE27_RS11475 | -
PPAKr: Propionate kinase | ADP + Propanoyl phosphate ⇌ ATP + Propionate | cytosol | 2.7.2.1 | WP_000095707.1 or BE27_RS11480 | -
ACCOAL: Acetate Coenzyme A Ligase (ADP-Forming) | ATP + CoA + Propionate → ADP + phosphate + Propanoyl-CoA | cytosol | 6.2.1.13 | (WP_000010270.1 or BE27_RS22065) and (BE27_RS02045 or WP_000078239.1) | -
ACS2: Acetyl Coenzyme A Synthase (Propionate) | ATP + CoA + Propionate → AMP + Propanoyl-CoA + Diphosphate | cytosol | 6.2.1.17 | BE27_RS22065 or WP_000010270.1 | -
3HPPD: 3-Hydroxypropionate Dehydrogenase | 3-hydroxypropionate + NAD+ ⇌ H+ + 3-oxopropanoate + NADH | cytosol | 1.1.1.59 | BE27_RS15415 | -
MMSAD5: 3-Oxopropanoate:NADP+ oxidoreductase (decarboxylating, CoA-acetylating) | CoA + 3-oxopropanoate + NADP+ ⇌ H+ + Malonyl-CoA + NADPH | cytosol | - | WP_000799956.1 or WP_001289162.1 or BE27_RS05675 | -
AACOAT: Acetoacetyl Coenzyme A:Acetate Coa-Transferase | Acetoacetate + ATP + CoA → Acetoacetyl-CoA + AMP + Diphosphate | cytosol | 6.2.1.16 | unknown gene and (WP_001295492.1 or BE27_RS14155) | -
MMM2r: Methylmalonyl-CoA mutase | Succinyl-CoA ⇌ (R)-methylmalonyl-CoA(5-) | cytosol | 5.4.99.2 | BE27_RS08365 or WP_000064257.1 | -

Genes: BE27_RS04770, BE27_RS15415, WP_001295492.1, BE27_RS14155, WP_000010270.1, BE27_RS22065, BE27_RS02045, WP_000078239.1, WP_000106768.1, BE27_RS01070, WP_001275861.1, BE27_RS22070, WP_000052173.1, BE27_RS22080, BE27_RS22075, WP_001285908.1, BE27_RS02345, BE27_RS08365, WP_000064257.1, WP_000799956.1, WP_001289162.1, BE27_RS05675, BE27_RS07210, BE27_RS18465, BE27_RS02755, BE27_RS19085, WP_000095707.1, BE27_RS11480, WP_001342766.1, BE27_RS22025, WP_000086712.1, BE27_RS11475